84521.17 (emmamglass/ProbioticsAndWomensHealth): Glycerophospholipid metabolism
Organism: Dolosicoccus paucivorans
9 reactions and 8 genes.
The model file names no subsystems; reactions are grouped by the subsystem or pathway that their identifiers have in BiGG, VMH, KEGG or MetaCyc, so a group may be only a fragment of its pathway.
The model names genes by KEGG entries, such as psor:RSJ16_06090. These are probably homologs, not this organism's own genes.

reaction | equation | compartment | EC | gene rule | PMID
Glycerophosphodiester phosphodiesterase (Glycerophosphoethanolamine) | Glycerophosphoethanolamine + H2O -> Glycerol-3-phosphate + Aminoethanol + H+ | cytosol | 3.1.4.2, 3.1.4.46 | psor:RSJ16_06090 or abae:CL176_06840 | -
1.1.1.8-RXN | NAD + Glycerol-3-phosphate <-> NADH + H+ + Glycerone-phosphate | cytosol | 1.1.1.8, 1.1.1.94 | adc:FOC79_03640 | -
Glycerol-3-Phosphate Dehydrogenase (Nad(P)+)-(Nadp) | NADP + Glycerol-3-phosphate <-> NADPH + H+ + Glycerone-phosphate | cytosol | 1.1.1.94 | adc:FOC79_03640 | -
Glycerol-3-Phosphate Oxidase | O2 + Glycerol-3-phosphate -> H2O2 + Glycerone-phosphate | cytosol | 1.1.3.21 | avs:AWM76_05435 | -
CDPdiacylglycerol:sn-glycerol-3-phosphate 3-phosphatidyltransferase | Glycerol-3-phosphate + CDP-diacylglycerol <-> CMP + H+ + Phosphatidylglycerophosphate | cytosol | 2.7.8.5 | laca:LAC1533_1542 | -
Phosphatidylglycerophosphate phosphohydrolase | Phosphatidylglycerophosphate + H2O <-> Phosphate + Phosphatidylglycerol | cytosol | 3.1.3.27 | bcl:ABC3193 | -
cardiolipin synthase | 2 Phosphatidylglycerol <-> Cardiolipin + Glycerol | cytosol | 2.7.8.- | abae:CL176_11725 | -
Sn-Glycero-3-Phosphocholine Glycerophosphohydrolase | Glycerophosphocholine + H2O -> Choline + H+ + Glycerol-3-phosphate | cytosol | 3.1.4.2, 3.1.4.46 | psor:RSJ16_06090 or abae:CL176_06840 | -
CTP:phosphatidate cytidyltransferase | CTP + 1,2-diacyl-sn-glycerol 3-phosphate <-> CDP-diacylglycerol + PPi | cytosol | 2.7.7.41 | abae:CL176_05335 | -